Lactobacillus crispatus FB049-03 (Tjmoutinho/Lactobacillus): Sphingolipid metabolism
Organism: Lactobacillus crispatus
4 reactions and 3 genes.
The model file names no subsystems; reactions are grouped by the subsystem or pathway that their identifiers have in BiGG, VMH, KEGG or MetaCyc, so a group may be only a fragment of its pathway.

reaction | equation | compartment | EC | gene rule | PMID
rxn11567_c: beta-D-Galactosyl-1,4-beta-D-glucosylceramide galactohydrolase | H2O + LacCer <-> Galactose + Glucocerebroside | cytosol | 3.2.1.23 | 883094_._3_._peg_._625 | -
rxn02409_c: beta-D-Galactosyl-1,4-beta-D-glucosylceramide galactohydrolase | H2O + LacCer <-> beta D-Galactose + Glucocerebroside | cytosol | 3.2.1.23 | 883094_._3_._peg_._625 | -
rxn01844_c: Sphingomyelin cholinephosphohydrolase | H2O + Sphingomyelin <-> H+ + Ceramide + Phosphocholine | cytosol | 3.1.4.12 | 883094_._3_._peg_._1108 | -
rxn02821_c: Acylneuraminyl hydrolase | Neu5Ac + Cerebroside <-> H2O + GM4 | cytosol | 3.2.1.18 | 883094_._3_._peg_._57 | -